Lactobacillus acidophilus CFH (Tjmoutinho/Lactobacillus): Pyrimidine metabolism
Organism: Lactobacillus acidophilus CFH
27 reactions and 21 genes.
The model file names no subsystems; reactions are grouped by the subsystem or pathway that their identifiers have in BiGG, VMH, KEGG or MetaCyc, so a group may be only a fragment of its pathway.

1. dCMP aminohydrolase, EC 3.5.4.12
   H2O + H+ + dCMP → NH3 + dUMP  (cytosol)
   Genes: 1421011_._3_._peg_._177

2. ATP:dUMP phosphotransferase, EC 2.7.4.4, 2.7.4.9
   ATP + H+ + dUMP ⇌ ADP + dUDP  (cytosol)
   Genes: 1421011_._3_._peg_._134

3. Orotidine-5'-phosphate:diphosphate phospho-alpha-D-ribosyl-transferase, EC 2.4.2.10
   PRPP + Orotate → PPi + H+ + Orotidylic acid  (cytosol)
   Genes: 1421011_._3_._peg_._853

4. orotidine-5'-phosphate carboxy-lyase (UMP-forming), EC 4.1.1.23
   H+ + Orotidylic acid → CO2 + UMP  (cytosol)
   Genes: 1421011_._3_._peg_._852

5. GTP:uridine 5'-phosphotransferase, EC 2.7.1.48
   GTP + Uridine ⇌ GDP + H+ + UMP  (cytosol)
   Genes: 1421011_._3_._peg_._1031

6. ATP:UMP phosphotransferase, EC 2.7.4.14, 2.7.4.22, 2.7.4.4
   ATP + H+ + UMP ⇌ ADP + UDP  (cytosol)
   Genes: 1421011_._3_._peg_._398 or 1421011_._3_._peg_._134

7. ATP:uridine 5'-phosphotransferase, EC 2.7.1.48
   ATP + Uridine ⇌ ADP + H+ + UMP  (cytosol)
   Genes: 1421011_._3_._peg_._1031

8. ITP:uridine 5'-phosphotransferase, EC 2.7.1.48
   ITP + Uridine ⇌ H+ + IDP + UMP  (cytosol)
   Genes: 1421011_._3_._peg_._1031

9. GTP:cytidine 5'-phosphotransferase, EC 2.7.1.-, 2.7.1.48
   GTP + Cytidine ⇌ GDP + CMP + H+  (cytosol)
   Genes: 1421011_._3_._peg_._1031

10. 2',3'-Cyclic CMP 3'-nucleotidohydrolase, EC 3.1.4.16
   H2O + 2',3'-Cyclic CMP → H+ + 3'-CMP  (cytosol)
   Genes: 1421011_._3_._peg_._1029

11. 2',3'-Cyclic UMP 3'-nucleotidohydrolase, EC 3.1.4.16
   H2O + 2',3'-Cyclic UMP → H+ + 3'-UMP  (cytosol)
   Genes: 1421011_._3_._peg_._1029

12. UMP:diphosphate phospho-alpha-D-ribosyltransferase, EC 2.4.2.9
   Uracil + PRPP → PPi + H+ + UMP  (cytosol)
   Genes: 1421011_._3_._peg_._707 or 1421011_._3_._peg_._840

13. UTP:L-glutamine amido-ligase (ADP-forming), EC 6.3.4.2
   H2O + ATP + L-Glutamine + UTP → ADP + Phosphate + L-Glutamate + CTP + 2 H+  (cytosol)
   Genes: 1421011_._3_._peg_._200

14. 2'-Deoxyuridine 5'-triphosphate:oxydized-thioredoxin 2'-oxidoreductase, EC 1.17.4.2
   CTP + trdrd → H2O + dCTP + trdox  (cytosol)
   Genes: 1421011_._3_._peg_._1053

15. NADPH:oxidized-thioredoxin oxidoreductase, EC 1.6.4.5, 1.8.1.9
   NADPH + H+ + trdox ⇌ NADP + trdrd  (cytosol)
   Genes: 1421011_._3_._peg_._954

16. 2'-Deoxyuridine 5'-triphosphate:oxydized-thioredoxin 2'-oxidoreductase, EC 1.17.4.2
   UTP + trdrd → H2O + dUTP + trdox  (cytosol)
   Genes: 1421011_._3_._peg_._1053

17. dUTP nucleotidohydrolase, EC 3.6.1.19, 3.6.1.23
   H2O + dUTP → PPi + 2 H+ + dUMP  (cytosol)
   Genes: 1421011_._3_._peg_._466

18. 2'-Deoxycytidine diphosphate:oxidized-thioredoxin 2'-oxidoreductase, EC 1.17.4.1
   CDP + trdrd → H2O + dCDP + trdox  (cytosol)
   Genes: 1421011_._3_._peg_._448 and 1421011_._3_._peg_._449

19. 2'-Deoxyuridine 5'-diphosphate:oxidized-thioredoxin 2'-oxidoreductase, EC 1.17.4.1
   UDP + trdrd → H2O + dUDP + trdox  (cytosol)
   Genes: 1421011_._3_._peg_._448 and 1421011_._3_._peg_._449

20. UTP:ammonia ligase(ADP-forming), EC 6.3.4.2
   ATP + NH3 + UTP ⇌ ADP + Phosphate + CTP + 2 H+  (cytosol)
   Genes: 1421011_._3_._peg_._200

21. hydrogen-carbonate:L-glutamine amido-ligase (ADP-forming, carbamate-phosphorylating), EC 6.3.5.5
   H2O + 2 ATP + L-Glutamine + H2CO3 → 2 ADP + Phosphate + L-Glutamate + 2 H+ + Carbamoylphosphate  (cytosol)
   Genes: (1421011_._3_._peg_._1123 or 1421011_._3_._peg_._423) and 1421011_._3_._peg_._424

22. Carbamoyl-phosphate:L-aspartate carbamoyltransferase, EC 2.1.3.2
   L-Aspartate + Carbamoylphosphate → Phosphate + H+ + N-Carbamoyl-L-aspartate  (cytosol)
   Genes: 1421011_._3_._peg_._841

23. ATP:cytidine 5'-phosphotransferase, EC 2.7.1.-, 2.7.1.213, 2.7.1.48
   ATP + Cytidine ⇌ ADP + CMP + H+  (cytosol)
   Genes: 1421011_._3_._peg_._1031

24. UTP:cytidine 5'-phosphotransferase, EC 2.7.1.48
   UTP + Cytidine ⇌ UDP + CMP + H+  (cytosol)
   Genes: 1421011_._3_._peg_._1031

25. Deoxycytidine aminohydrolase, EC 3.5.4.14, 3.5.4.5
   H2O + H+ + Deoxycytidine → NH3 + Deoxyuridine  (cytosol)
   Genes: 1421011_._3_._peg_._127

26. Cytidine aminohydrolase, EC 3.5.4.5
   H2O + H+ + Cytidine → NH3 + Uridine  (cytosol)
   Genes: 1421011_._3_._peg_._127

27. ATP:dTMP phosphotransferase, EC 2.7.4.12, 2.7.4.13, 2.7.4.9
   ATP + H+ + dTMP ⇌ ADP + dTDP  (cytosol)
   Genes: 1421011_._3_._peg_._638

Genes: 1421011_._3_._peg_._1053, 1421011_._3_._peg_._852, 1421011_._3_._peg_._177, 1421011_._3_._peg_._853, 1421011_._3_._peg_._1031, 1421011_._3_._peg_._1029, 1421011_._3_._peg_._707, 1421011_._3_._peg_._840, 1421011_._3_._peg_._200, 1421011_._3_._peg_._841, 1421011_._3_._peg_._1123, 1421011_._3_._peg_._423, 1421011_._3_._peg_._424, 1421011_._3_._peg_._134, 1421011_._3_._peg_._127, 1421011_._3_._peg_._448, 1421011_._3_._peg_._449, 1421011_._3_._peg_._398, 1421011_._3_._peg_._466, 1421011_._3_._peg_._638, 1421011_._3_._peg_._954